# Oxidative phosphorylation - Streptococcus mutans UA159-FR
KEGG pathway smua00190
Organism: Streptococcus mutans UA159-FR (Prokaryotes > Bacteria > Bacilli > Streptococcus)
Genes are placed on KEGG's reference pathway by orthology. The organism may not use every step.
Class: Metabolism > Energy metabolism

Genes
* SMUFR_1331: F-type H+-transporting ATPase subunit a [K02108]
* SMUFR_1330: F-type H+-transporting ATPase subunit b [K02109]
* SMUFR_1332: F-type H+-transporting ATPase subunit c [K02110]
* SMUFR_1328: F-type H+/Na+-transporting ATPase subunit alpha [K02111; EC 7.1.2.2, 7.2.2.1]
* SMUFR_1326: F-type H+/Na+-transporting ATPase subunit beta [K02112; EC 7.1.2.2, 7.2.2.1]
* SMUFR_1329: F-type H+-transporting ATPase subunit delta [K02113]
* SMUFR_1325: F-type H+-transporting ATPase subunit epsilon [K02114]
* SMUFR_1327: F-type H+-transporting ATPase subunit gamma [K02115]
* SMUFR_1467: manganese-dependent inorganic pyrophosphatase [K15986; EC 3.6.1.1]

Modules complete in this genome
* F-type ATPase, prokaryotes and chloroplasts (M00157)
